Oxidative phosphorylation in Bacillus pumilus ATCC 7061
Subsystem of AGORA 1.03 Bacillus pumilus ATCC 7061, a genome-scale metabolic model of Bacillus pumilus ATCC 7061. It holds 6 reactions and 14 genes.

1. Cytochrome Cbb3 oxidase (Ubiquinol)
   4 H+ [cytosol] + 0.5 O2 [cytosol] + Ubiquinol-8 [cytosol] → H2O [cytosol] + 4 H+ [extracellular space] + Ubiquinone-8 [cytosol]
   Genes: 536229.4.peg.2294 and 536229.4.peg.2295 and 536229.4.peg.2296 and 536229.4.peg.2297

2. Cytochrome oxidase, proton pump (Menaquinol)
   4 H+ [cytosol] + Menaquinol 8 [cytosol] + 0.5 O2 [cytosol] → H2O [cytosol] + 4 H+ [extracellular space] + Menaquinone 8 [cytosol]
   Genes: 536229.4.peg.2294 and 536229.4.peg.2295 and 536229.4.peg.2296 and 536229.4.peg.2297

3. Inorganic Diphosphatase, EC 3.6.1.1
   H2O + Diphosphate → H+ + 2 phosphate  (cytosol)
   Genes: g.2139.peg.442 or g.2139.peg.1767

4. cytochrome-c oxidase (2 protons)
   2 Ferrocytochrome C + 2 H+ + 0.5 O2 → 2 Ferricytochrome c + H2O  (cytosol)
   Genes: g.2139.peg.3866 or g.2139.peg.3059 or (g.2139.peg.3570 or g.2139.peg.3558) or g.2139.peg.3502

5. Cytochrome-c reductase (menaquinol 7: 3 protons)
   2 Ferricytochrome c [cytosol] + H+ [cytosol] + Menaquinol 7 [cytosol] ⇌ 2 Ferrocytochrome C [cytosol] + 3 H+ [extracellular space] + Menaquinone 7 [cytosol]
   Genes: g.2139.peg.1592 and g.2139.peg.1749 and g.2139.peg.1550

6. cytochrome-c oxidase (H+/e- = 2), EC 1.9.3.1
   2 Ferrocytochrome C [cytosol] + 6 H+ [cytosol] + 0.5 O2 [cytosol] → 2 Ferricytochrome c [cytosol] + H2O [cytosol] + 4 H+ [extracellular space]
   Genes: g.2139.peg.3059 and g.2139.peg.3502 and g.2139.peg.3866 and (g.2139.peg.3558 or g.2139.peg.3570)

Genes: 536229.4.peg.2294, 536229.4.peg.2295, 536229.4.peg.2296, 536229.4.peg.2297, g.2139.peg.3866, g.2139.peg.3059, g.2139.peg.3570, g.2139.peg.3558, g.2139.peg.3502, g.2139.peg.1592, g.2139.peg.1749, g.2139.peg.1550, g.2139.peg.442, g.2139.peg.1767